L-serine degradation in an organism or community that the file does not name
Subsystem of HS (PaulineGHG/aucomana), a genome-scale metabolic model of an organism or community that the file does not name. It holds 3 reactions and 3 genes.

1. L-serine ammonia-lyase
   L-serine => H2O + 2-aminoprop-2-enoate  (cytosol)
   Genes: (CP000802_1_1896) or (CP000802_1_2933) or (CP000802_1_3299)

2. RXN-15124
   2-aminoprop-2-enoate => 2-iminopropanoate  (cytosol)

3. RXN-15127
   H2O + 2-iminopropanoate => pyruvate + ammonium  (cytosol)